Arginine and proline metabolism in Bacillus amyloliquefaciens subsp. plantarum CAU B946
Subsystem of Path2Models BMID000000140724, a genome-scale metabolic model of Bacillus amyloliquefaciens subsp. plantarum CAU B946. It holds 43 reactions and 38 genes.
The model assigns no subsystems; reactions are grouped by the KEGG pathway of their KEGG reaction, so a group may be only a fragment of its pathway. Arrows are two-way because the pipeline did not curate directions.

- H(+) + L-glutamine zwitterion + ADP + phosphate <-> NH4(+) + ATP + L-glutamate in the intracellular. L-Glutamate:ammonia ligase (ADP-forming) (EC 6.3.1.2), encoded by BACAU_1700 or BACAU_0222 or BACAU_1440.
- H2O + NAD(+) + L-glutamate <-> H(+) + NADH(2-) + NH4(+) + 2-oxoglutarate in the intracellular. L-glutamate:NAD+ oxidoreductase (deaminating) (EC 1.4.1.2, 1.4.1.3, 1.4.1.4), encoded by BACAU_2120 or BACAU_3528 or BACAU_0940 or BACAU_1865 or BACAU_1866 or BACAU_2060.
- L-ornithinium(1+) + 2-oxoglutarate <-> L-glutamic 5-semialdehyde zwitterion + L-glutamate in the intracellular. L-Ornithine:2-oxo-acid aminotransferase (EC 2.6.1.13), encoded by BACAU_3734.
- H2O + L-glutamic 5-semialdehyde zwitterion + NAD(+) <-> 2 H(+) + NADH(2-) + L-glutamate in the intracellular. L-Glutamate 5-semialdehyde:NAD+ oxidoreductase (EC 1.5.1.12), encoded by BACAU_0288 or BACAU_3527.
- H2O + L-glutamine zwitterion <-> NH4(+) + L-glutamate in the intracellular. L-Glutamine amidohydrolase (EC 1.4.1.13, 1.4.7.1, 3.5.1.2, 3.5.1.38, 4.3.3.6, 6.3.5.4, 6.3.5.5), encoded by BACAU_0222 or BACAU_1440 or BACAU_1700.
- 2 H2O + (S)-1-pyrroline-5-carboxylate + NAD(+) <-> H(+) + NADH(2-) + L-glutamate in the intracellular. (S)-1-pyrroline-5-carboxylate:NAD+ oxidoreductase (EC 1.5.1.-, 1.5.1.12), encoded by BACAU_0288 or BACAU_3527.
- 2 H2O + (S)-1-pyrroline-5-carboxylate + NADP(+) <-> H(+) + NADPH + L-glutamate in the intracellular. (S)-1-pyrroline-5-carboxylate:NADP+ oxidoreductase (EC 1.5.1.12), encoded by BACAU_0288 or BACAU_3527.
- H(+) + CoA + N-acetyl-L-glutamate(2-) <-> acetyl-CoA(4-) + L-glutamate in the intracellular. acetyl-CoA:L-glutamate N-acetyltransferase (EC 2.1.4.1, 2.3.1.1), encoded by BACAU_1081.
- H(+) + N-acetylputrescinium + CoA <-> putrescine + acetyl-CoA(4-) in the intracellular. acetyl-CoA:putrescine N-acetyltransferase (EC 2.3.1.57), encoded by BACAU_0521.
- H(+) + spermidine(3+) + 5'-S-methyl-5'-thioadenosine <-> putrescine + S-adenosylmethioninaminium in the intracellular. S-adenosylmethioninamine:putrescine 3-aminopropyltransferase (EC 2.5.1.16), encoded by BACAU_3491.
- H(+) + S-adenosyl-L-methionine <-> CO(2) + S-adenosylmethioninaminium in the intracellular. S-adenosyl-L-methionine carboxy-lyase [(5-deoxy-5-adenosyl)(3-aminopropyl)methylsulfonium-forming] (EC 4.1.1.50), encoded by BACAU_2622.
- H(+) + 5'-S-methyl-5'-thioadenosine + spermine(4+) <-> spermidine(3+) + S-adenosylmethioninaminium in the intracellular. S-adenosylmethioninamine:spermidine 3-aminopropyltransferase (EC 2.5.1.16, 2.5.1.22), encoded by BACAU_3491.
- 2 H(+) + urea + H2O <-> CO(2) + 2 NH4(+) in the intracellular. Urea amidohydrolase (EC 3.5.1.5), encoded by BACAU_3414 or BACAU_3415 or BACAU_3416.
- H2O + L-argininium(1+) <-> NH4(+) + L-citrulline zwitterion in the intracellular. L-Arginine iminohydrolase (EC 3.5.3.15, 3.5.3.6), encoded by BACAU_0755.
- H(+) + diphosphate(3-) + AMP + (N(omega)-L-arginino)succinate(1-) <-> L-citrulline zwitterion + ATP + L-aspartate(1-) in the intracellular. L-Citrulline:L-aspartate ligase (AMP-forming) (EC 6.3.4.5), encoded by BACAU_2656.
- H(+) + L-citrulline zwitterion + phosphate <-> L-ornithinium(1+) + carbamoyl phosphate(2-) in the intracellular. Carbamoyl-phosphate:L-ornithine carbamoyltransferase (EC 2.1.3.3), encoded by BACAU_1086.
- H2O + L-argininium(1+) <-> L-ornithinium(1+) + urea in the intracellular. L-Arginine amidinohydrolase (EC 3.5.3.1), encoded by BACAU_3732.
- H2O + N(2)-acetyl-L-ornithine zwitterion <-> L-ornithinium(1+) + acetate in the intracellular. N2-Acetyl-L-ornithine amidohydrolase (EC 3.5.1.14, 3.5.1.16), encoded by BACAU_1489 or BACAU_1955 or BACAU_1081.
- L-ornithinium(1+) + N-acetyl-L-glutamate(2-) <-> N(2)-acetyl-L-ornithine zwitterion + L-glutamate in the intracellular. N2-Acetyl-L-ornithine:L-glutamate N-acetyltransferase (EC 2.3.1.35), encoded by BACAU_1081 or BACAU_1489 or BACAU_1955.
- 2-oxoglutarate + 4-hydroxy-L-glutamate(1-) <-> L-glutamate + D-4-hydroxy-2-oxoglutarate in the intracellular. L-erythro-4-hydroxyglutamate:2-oxoglutarate aminotransferase (EC 2.6.1.1, 2.6.1.23), encoded by BACAU_0940 or BACAU_2060 or BACAU_0949.
- 4-hydroxy-L-glutamate(1-) + oxaloacetate <-> D-4-hydroxy-2-oxoglutarate + D-aspartate(1-) in the intracellular. D-Aspartate:2-oxoglutarate aminotransferase (EC 2.6.1.21), encoded by BACAU_0949 or BACAU_0940 or BACAU_2060.
- pyruvate + glyoxylate <-> D-4-hydroxy-2-oxoglutarate in the intracellular. D-4-Hydroxy-2-oxoglutarate glyoxylate-lyase (EC 4.1.1.3, 4.1.2.14, 4.1.3.16), encoded by BACAU_1756.
- ATP + L-glutamate <-> L-gamma-glutamyl phosphate(2-) + ADP in the intracellular. ATP:L-glutamate 5-phosphotransferase (EC 2.7.2.11), encoded by BACAU_1270 or BACAU_1868.
- H(+) + L-gamma-glutamyl phosphate(2-) + NADPH <-> L-glutamic 5-semialdehyde zwitterion + NADP(+) + phosphate in the intracellular. L-glutamate-5-semialdehyde:NADP+ 5-oxidoreductase (phosphorylating) (EC 1.2.1.41), encoded by BACAU_1271.
- H(+) + N-acetyl-L-gamma-glutamyl phosphate(3-) + NADPH <-> 2-acetamido-5-oxopentanoate + NADP(+) + phosphate in the intracellular. N-acetyl-L-glutamate-5-semialdehyde:NADP+ 5-oxidoreductase (phosphrylating) (EC 1.2.1.38), encoded by BACAU_1080.
- 2 H(+) + (S)-1-pyrroline-5-carboxylate + NADPH <-> L-proline + NADP(+) in the intracellular. L-Proline:NADP+ 5-oxidoreductase (EC 1.5.1.2), encoded by BACAU_1869 or BACAU_2204 or BACAU_0287 or BACAU_3020.
- H(+) + H(+) + NADPH + 1-pyrroline-3-hydroxy-5-carboxylate <-> NADP(+) + trans-4-hydroxy-L-proline zwitterion in the intracellular. trans-4-Hydroxy-L-proline:NADP+ 5-oxidoreductase (EC 1.5.1.12, 1.5.1.2), encoded by BACAU_1869 or BACAU_2204.
- H(+) + H(+) + NADH(2-) + 1-pyrroline-3-hydroxy-5-carboxylate <-> NAD(+) + trans-4-hydroxy-L-proline zwitterion in the intracellular. trans-4-Hydroxy-L-proline:NAD+ 5-oxidoreductase (EC 1.5.1.12, 1.5.1.2), encoded by BACAU_1869 or BACAU_2204.
- H(+) + FADH2 + 1-pyrroline-3-hydroxy-5-carboxylate <-> trans-4-hydroxy-L-proline zwitterion + FAD in the intracellular. trans-4-Hydroxy-L-proline:(acceptor) oxidoreductase (EC 1.5.-.-, 1.5.1.12, 1.5.99.8), encoded by BACAU_1869 or BACAU_2204.
- H(+) + H(+) + NADH(2-) + (S)-1-pyrroline-5-carboxylate <-> L-proline + NAD(+) in the intracellular. L-Proline:NAD+ 5-oxidoreductase (EC 1.5.1.2, 1.5.99.8), encoded by BACAU_1869 or BACAU_2204 or BACAU_0287 or BACAU_3020.
- 2 H2O + NAD(+) + 1-pyrroline-3-hydroxy-5-carboxylate <-> H(+) + NADH(2-) + 4-hydroxy-L-glutamate(1-) in the intracellular. L-1-Pyrroline-3-hydroxy-5-carboxylate:NAD+ oxidoreductase (EC 1.5.1.-, 1.5.1.12), encoded by BACAU_0288 or BACAU_3527.
- 2 H2O + NADP(+) + 1-pyrroline-3-hydroxy-5-carboxylate <-> H(+) + 4-hydroxy-L-glutamate(1-) + NADPH in the intracellular. L-1-Pyrroline-3-hydroxy-5-carboxylate:NADP+ oxidoreductase (EC 1.5.1.12), encoded by BACAU_0288 or BACAU_3527.
- H2O + L-4-hydroxyglutamate semialdehyde + NAD(+) <-> 2 H(+) + NADH(2-) + 4-hydroxy-L-glutamate(1-) in the intracellular. L-erythro-4-Hydroxyglutamate:NAD+ oxidoreductase (EC 1.5.1.12, 1.5.99.8), encoded by BACAU_0288 or BACAU_3527 or BACAU_0287 or BACAU_3020.
- H(+) + AH2 + (S)-1-pyrroline-5-carboxylate <-> L-proline + an oxidized electron acceptor in the intracellular. L-proline:(acceptor) oxidoreductase (EC 1.5.99.8), encoded by BACAU_0287 or BACAU_3020 or BACAU_1869 or BACAU_2204.
- H(+) + dioxygen + NADPH + L-argininium(1+) <-> H(+) + N(omega)-hydroxyarginine + H2O + NADP(+) in the intracellular. L-Arginine,NADPH:oxygen oxidoreductase (N-(omega)-hydroxyarginine-forming) (EC 1.14.13.165, 1.14.13.39), encoded by BACAU_0755.
- H(+) + 2 H2O + 2 L-citrulline zwitterion + 2 nitric oxide + NADP(+) <-> 2 H(+) + 2 N(omega)-hydroxyarginine + 2 dioxygen + NADPH in the intracellular. N-(omega)-Hydroxyarginine,NADPH:oxygen oxidoreductase (nitric-oxide-forming) (EC 1.14.13.165, 1.14.13.39), encoded by BACAU_0755.
- 4 H2O + 2 L-citrulline zwitterion + 2 nitric oxide + 3 NADP(+) <-> H(+) + 4 dioxygen + 3 NADPH + 2 L-argininium(1+) in the intracellular. L-Arginine,NADPH:oxygen oxidoreductase (nitric-oxide-forming) (EC 1.14.13.165, 1.14.13.39), encoded by BACAU_0755.
- L-argininium(1+) + fumarate(2-) <-> (N(omega)-L-arginino)succinate(1-) in the intracellular. 2-(Nomega-L-arginino)succinate arginine-lyase (fumarate-forming) (EC 4.3.2.1), encoded by BACAU_2655.
- H2O + NADP(+) + L-glutamate <-> H(+) + NH4(+) + 2-oxoglutarate + NADPH in the intracellular. L-Glutamate:NADP+ oxidoreductase (deaminating) (EC 1.4.1.13, 1.4.1.2, 1.4.1.3, 1.4.1.4), encoded by BACAU_0940 or BACAU_1865 or BACAU_1866 or BACAU_2060 or BACAU_2120 or BACAU_3528.
- H2O + N-acetyl-L-citrullinate <-> L-citrulline zwitterion + acetate in the intracellular. N-acetyl-L-citrulline amidohydrolase (EC 3.5.1.16, 3.5.1.-), encoded by BACAU_1489 or BACAU_1955.
- putrescine + acetate <-> N-acetylputrescinium + H2O in the intracellular. N-Acetylputrescine acetylhydrolase (EC 3.5.1.62), encoded by BACAU_0521.
- H2O + agmatinium(2+) <-> urea + putrescine in the intracellular. Agmatine amidinohydrolase (EC 3.5.3.11), encoded by BACAU_3490.
- ATP + N-acetyl-L-glutamate(2-) <-> N-acetyl-L-gamma-glutamyl phosphate(3-) + ADP in the intracellular. ATP:N-acetyl-L-glutamate 5-phosphotransferase (EC 2.7.2.8), encoded by BACAU_1082.